Pathway: Inositol phosphate metabolism - Leclercia sp. Colony189
KEGG pathway ler00562
Organism: Leclercia sp. Colony189 (Prokaryotes > Bacteria > Enterobacteria > Leclercia)
The steps and any description are KEGG's general ones. This genome's genes are matched to them by orthology.
Class: Metabolism > Carbohydrate metabolism

Reactions
1D-myo-Inositol 3-phosphate => myo-Inositol. 1D-myo-Inositol 3-phosphate + H2O <=> myo-Inositol + Orthophosphate (R01187, EC 3.1.3.25). Catalysed by myo-inositol-1(or 4)-monophosphatase: suhB (GNG29_16740).
Inositol 1-phosphate => myo-Inositol. Inositol 1-phosphate + H2O <=> myo-Inositol + Orthophosphate (R01185, EC 3.1.3.25). Catalysed by myo-inositol-1(or 4)-monophosphatase: suhB.
Glycerone phosphate => D-Glyceraldehyde 3-phosphate. D-Glyceraldehyde 3-phosphate <=> Glycerone phosphate (R01015, EC 5.3.1.1). Catalysed by triosephosphate isomerase (TIM): tpiA (GNG29_22520).
myo-Inositol 4-phosphate => myo-Inositol. myo-Inositol 4-phosphate + H2O <=> myo-Inositol + Orthophosphate (R01186, EC 3.1.3.25). Catalysed by myo-inositol-1(or 4)-monophosphatase: suhB.

Compounds on the reference map, across all species
Acetyl-CoA; D-Glucose 6-phosphate; Glycerone phosphate; D-Glyceraldehyde 3-phosphate; myo-Inositol; D-Glucuronate; 3-Oxopropanoate; D-Tagaturonate; 1,2-Diacyl-sn-glycerol; 2,4,6/3,5-Pentahydroxycyclohexanone; Inositol 1-phosphate; 1-Phosphatidyl-D-myo-inositol; Phytic acid; 1D-myo-Inositol 1,4-bisphosphate; 1D-myo-Inositol 1,3,4-trisphosphate; D-myo-Inositol 1,4,5-trisphosphate; 1D-myo-Inositol 1,3,4,5-tetrakisphosphate; 1-Phosphatidyl-1D-myo-inositol 4-phosphate; 1D-myo-Inositol 1,3,4,5,6-pentakisphosphate; myo-Inositol 4-phosphate; D-Bornesitol; L-Bornesitol; 1D-myo-Inositol 3-phosphate; D-myo-Inositol 1,3-bisphosphate; D-myo-Inositol 3,4-bisphosphate; 3D-3,5/4-Trihydroxycyclohexane-1,2-dione; 1D-myo-Inositol 1,3,4,6-tetrakisphosphate; 1D-myo-Inositol 3,4,5,6-tetrakisphosphate; 1-Phosphatidyl-1D-myo-inositol 3-phosphate; D-myo-Inositol 1,2,4,5,6-pentakisphosphate; Inositol 1,2,3,5,6-pentakisphosphate; 1-Phosphatidyl-D-myo-inositol 4,5-bisphosphate; Phosphatidylinositol-3,4,5-trisphosphate; scyllo-Inositol; 2-Deoxy-5-keto-D-gluconic acid; 2-Deoxy-5-keto-D-gluconic acid 6-phosphate; 1-Diphosinositol pentakisphosphate; 5-PP-InsP5; 1-Phosphatidyl-1D-myo-inositol 3,4-bisphosphate; 1D-myo-Inositol 1,4,5,6-tetrakisphosphate; 1-Phosphatidyl-1D-myo-inositol 3,5-bisphosphate; 1-Phosphatidyl-1D-myo-inositol 5-phosphate; 5-Deoxy-D-glucuronate; CDP-1L-myo-inositol; Bis(1L-myo-inositol)-3,1'-phosphate 1-phosphate; 1D-chiro-Inositol; 1-Keto-D-chiro-inositol; 1D-myo-Inositol 1,5-bis(diphosphate) 2,3,4,6-tetrakisphosphate; 3-Dehydro-scyllo-inosose; 5-Dehydro-L-gluconate

Related pathways
Glycolysis / Gluconeogenesis; Citrate cycle (TCA cycle); Pentose and glucuronate interconversions; Glycerophospholipid metabolism
